Cardiolipin Biosynthesis CL(i-12:0/i-20:0/i-12:0/a-21:0)[rac] (PW500938)

Organism: Homo sapiens
Category: Metabolic

Summary
Cardiolipin (CL) is an important component of the inner mitochondrial membrane where it constitutes about 20% of the total lipid composition. It is essential for the optimal function of numerous enzymes that are involved in mitochondrial energy metabolism (Wikipedia). Cardiolipin biosynthesis occurs mainly in the mitochondria, but there also exists an alternative synthesis route for CDP-diacylglycerol that takes place in the endoplasmic reticulum. This second route may supplement this pathway. All membrane-localized enzymes are coloured dark green in the image. First, dihydroxyacetone phosphate (or glycerone phosphate) from glycolysis is used by the cytosolic enzyme glycerol-3-phosphate dehydrogenase [NAD(+)] to synthesize sn-glycerol 3-phosphate. Second, the mitochondrial outer membrane enzyme glycerol-3-phosphate acyltransferase esterifies an acyl-group to the sn-1 position of sn-glycerol 3-phosphate to form 1-acyl-sn-glycerol 3-phosphate (lysophosphatidic acid or LPA). Third, the enzyme 1-acyl-sn-glycerol-3-phosphate acyltransferase converts LPA into phosphatidic acid (PA or 1,2-diacyl-sn-glycerol 3-phosphate) by esterifying an acyl-group to the sn-2 position of the glycerol backbone. PA is then transferred to the inner mitochondrial membrane to continue cardiolipin synthesis. Fourth, magnesium-dependent phosphatidate cytidylyltransferase catalyzes the conversion of PA into CDP-diacylglycerol. Fifth, CDP-diacylglycerol--glycerol-3-phosphate 3-phosphatidyltransferase synthesizes phosphatidylglycerophosphate (PGP). Sixth, phosphatidylglycerophosphatase and protein-tyrosine phosphatase dephosphorylates PGP to form phosphatidylglycerol (PG). Last, cardiolipin synthase catalyzes the synthesis of cardiolipin by transferring a phosphatidyl group from a second CDP-diacylglycerol to PG. It requires a divalent metal cation cofactor.

Reactions among these elements
1. Dihydroxyacetone phosphate + NADH => Glycerol 3-phosphate + NAD; catalysed by Glycerol-3-phosphate dehydrogenase [NAD(+)], cytoplasmic (GPD1)
2. Isododecanoyl-CoA + Glycerol 3-phosphate => Coenzyme A + LysoPA(i-12:0/0:0); catalysed by Glycerol-3-phosphate acyltransferase (GPAM)
3. LysoPA(i-12:0/0:0) + Isoeicosanoyl-CoA => PA(i-12:0/i-20:0) + Coenzyme A; catalysed by 1-Acyl-sn-glycerol-3-phosphate acyltransferase epsilon (AGPAT5)
4. Cytidine triphosphate + PA(i-12:0/i-20:0) => Pyrophosphate + CDP-DG(i-12:0/i-20:0); catalysed by Phosphatidate cytidylyltransferase 2 (CDS2)
5. CDP-DG(i-12:0/i-20:0) + Glycerol 3-phosphate => PGP(i-12:0/i-20:0) + Cytidine monophosphate; catalysed by CDP-diacylglycerol--glycerol-3-phosphate 3-phosphatidyltransferase, mitochondrial (PGS1)

Proteins
Glycerol-3-phosphate dehydrogenase [NAD(+)], cytoplasmic (GPD1, P21695); 1-Acyl-sn-glycerol-3-phosphate acyltransferase epsilon (AGPAT5, Q9NUQ2); Phosphatidate cytidylyltransferase 2 (CDS2, O95674); CDP-diacylglycerol--glycerol-3-phosphate 3-phosphatidyltransferase, mitochondrial (PGS1, Q32NB8); Phosphatidylglycerophosphatase and protein-tyrosine phosphatase 1 (PTPMT1, Q8WUK0); Cardiolipin synthase (CRLS1, Q9UJA2); Glycerol-3-phosphate acyltransferase

Genes in the diagram
GPAM

Metabolites
CDP-DG(i-12:0/a-21:0); CDP-DG(i-12:0/i-20:0); Coenzyme A; Cytidine monophosphate; Cytidine triphosphate; Dihydroxyacetone phosphate; Glycerol 3-phosphate; Hydrogen Ion; Isododecanoyl-CoA; Isoeicosanoyl-CoA; LysoPA(i-12:0/0:0); NAD; NADH; PA(i-12:0/i-20:0); PG(16:0/16:0); PGP(i-12:0/i-20:0); Phosphate; Pyrophosphate; Water

References
PMID 16678169, PMID 21173190, PMID 22409430, PMID 16460752